eciML1515-bayesian (HanhanXioyoge/ECOMAP): Lipopolysaccharide Biosynthesis / Recycling
Organism: Escherichia coli str. K-12 substr. MG1655
74 reactions and 59 genes.
The model file names no subsystems; reactions are grouped by the subsystem or pathway that their identifiers have in BiGG, VMH, KEGG or MetaCyc, so a group may be only a fragment of its pathway.

1. 3-hydroxybenzoyl-CoA thioesterase (3HBZCT)
   3-hydroxybenzoyl-CoA + H2O + 78.5057 prot_P0A8Y8 -> 3-Hydroxybenzoate + Coenzyme A  (cytosol)
   Genes: entH

2. Enterobacterial common antigen transferase (flippase, cytoplasm to periplasm) (ECAtpp)
   Undecaprenyl-diphospho N-acetylglucosamine-N-acetylmannosaminuronate-N-acetamido-4,6-dideoxy-D-galactose [cytosol] + 0.480342 prot_P0AAA7 [cytosol] -> Undecaprenyl-diphospho N-acetylglucosamine-N-acetylmannosaminuronate-N-acetamido-4,6-dideoxy-D-galactose [periplasm]
   Genes: wzxE

3. Enterobacterial common antigen polymerase (periplasm) (ECAP1pp)
   2 Undecaprenyl-diphospho N-acetylglucosamine-N-acetylmannosaminuronate-N-acetamido-4,6-dideoxy-D-galactose [periplasm] + 0.421891 prot_P0AG00 [cytosol] + 0.550395 prot_P27835 [cytosol] -> (enterobacterial common antigen)x2 undecaprenyl-diphosphate [periplasm] + H+ [periplasm] + Undecaprenyl diphosphate [periplasm]
   Genes: wzzE and wzyE

4. Enterobacterial common antigen polymerase (periplasm) (ECAP2pp)
   (enterobacterial common antigen)x2 undecaprenyl-diphosphate [periplasm] + Undecaprenyl-diphospho N-acetylglucosamine-N-acetylmannosaminuronate-N-acetamido-4,6-dideoxy-D-galactose [periplasm] + 0.421891 prot_P0AG00 [cytosol] + 0.550395 prot_P27835 [cytosol] -> (enterobacterial common antigen)x3 undecaprenyl-diphosphate [periplasm] + H+ [periplasm] + Undecaprenyl diphosphate [periplasm]
   Genes: wzzE and wzyE

5. Enterobacterial common antigen polymerase (periplasm) (ECAP3pp)
   (enterobacterial common antigen)x3 undecaprenyl-diphosphate [periplasm] + Undecaprenyl-diphospho N-acetylglucosamine-N-acetylmannosaminuronate-N-acetamido-4,6-dideoxy-D-galactose [periplasm] + 0.421891 prot_P0AG00 [cytosol] + 0.550395 prot_P27835 [cytosol] -> (enterobacterial common antigen)x4 undecaprenyl-diphosphate [periplasm] + H+ [periplasm] + Undecaprenyl diphosphate [periplasm]
   Genes: wzzE and wzyE

6. Enterobacterial common antigen (x4) O-antigen ligase (periplasm) (ECA4OALpp)
   Core oligosaccharide lipid A [periplasm] + (enterobacterial common antigen)x4 undecaprenyl-diphosphate [periplasm] + 0.768913 prot_P27243 [cytosol] -> (enterobacterial common antigen)x4 core oligosaccharide lipid A [periplasm] + H+ [periplasm] + Undecaprenyl diphosphate [periplasm]
   Genes: waaL

7. Enterobacterial common antigen (x4) core oligosaccharide lipid A transport via ABC system (periplasm to extracellular) (ECA4COLIPAabctex)
   ATP [cytosol] + (enterobacterial common antigen)x4 core oligosaccharide lipid A [periplasm] + H2O [cytosol] + 0.207572 prot_P31554 [cytosol] + 0.0494375 prot_P0ADC1 [cytosol] + 0.0502384 prot_P0ADV9 [cytosol] + 0.0465903 prot_P0ADV1 [cytosol] + 0.0620394 prot_P0A9V1 [cytosol] + 0.0934213 prot_P0AF98 [cytosol] + 0.0917106 prot_P0ADC6 [cytosol] -> ADP [cytosol] + (enterobacterial common antigen)x4 core oligosaccharide lipid A [extracellular space] + H+ [cytosol] + Phosphate [cytosol]
   Genes: lptG and lptF and lptC and lptB and lptA and lptD and lptE

8. Lipid A core kinase (periplasm) (COLIPAKpp)
   Core oligosaccharide lipid A [periplasm] + Undecaprenyl diphosphate [periplasm] + 1.26657 prot_P76445 [cytosol] -> Core oligosaccharide lipid A diphosphate [periplasm] + Undecaprenyl phosphate [periplasm]
   Genes: lpxT

9. Core oligosaccharide lipid A diphosphate transport via ABC system (periplasm to extracellular) (COLIPAPabctex)
   ATP [cytosol] + Core oligosaccharide lipid A diphosphate [periplasm] + H2O [cytosol] + 0.207572 prot_P31554 [cytosol] + 0.0494375 prot_P0ADC1 [cytosol] + 0.0502384 prot_P0ADV9 [cytosol] + 0.0465903 prot_P0ADV1 [cytosol] + 0.0620394 prot_P0A9V1 [cytosol] + 0.0934213 prot_P0AF98 [cytosol] + 0.0917106 prot_P0ADC6 [cytosol] -> ADP [cytosol] + Core oligosaccharide lipid A diphosphate [extracellular space] + H+ [cytosol] + Phosphate [cytosol]
   Genes: lptG and lptF and lptC and lptB and lptA and lptD and lptE

10. Undecaprenyl phosphate transport (cytoplasm to periplasm) (UDCPPtppi)
   Undecaprenyl phosphate [periplasm] -> Undecaprenyl phosphate [cytosol]

11. Undecaprenyl phosphate-L-Ara4FN transferase (UPLA4FNT)
   Undecaprenyl phosphate + Uridine 5''-diphospho-{beta}-4-deoxy-4-formamido-L-arabinose + 8.85675 prot_P77757 -> Undecaprenyl phosphate-4-amino-4-formyl-L-arabinose + UDP  (cytosol)
   Genes: arnC

12. Undecaprenyl phosphate-L-Ara4FN formylase (UPLA4FNF)
   H2O + Undecaprenyl phosphate-4-amino-4-formyl-L-arabinose + 0.353761 prot_P76472 -> Formate + Undecaprenyl phosphate-4-amino-4-deoxy-L-arabinose  (cytosol)
   Genes: arnD

13. Transport (cytoplasm to periplasm) (ULA4Ntppi)
   Undecaprenyl phosphate-4-amino-4-deoxy-L-arabinose [cytosol] + 0.150481 prot_P76474 [cytosol] + 0.130256 prot_Q47377 [cytosol] -> Undecaprenyl phosphate-4-amino-4-deoxy-L-arabinose [periplasm]
   Genes: arnF and arnE

14. 4-amino-4-deoxy-L-arabinotransferase (LPS lipid A modification, periplasmic face of membrane)) (LA4NTpp)
   Core oligosaccharide lipid A [periplasm] + Undecaprenyl phosphate-4-amino-4-deoxy-L-arabinose [periplasm] + 3.63107 prot_P76473 [cytosol] -> 4-Amino-4-deoxy-L-arabinose modified core oligosaccharide lipid A [periplasm] + Undecaprenyl phosphate [periplasm]
   Genes: arnT

15. Arabinose modified core oligosaccharide lipid A transport via ABC system (periplasm to extracellular) (ACOLIPAabctex)
   4-Amino-4-deoxy-L-arabinose modified core oligosaccharide lipid A [periplasm] + ATP [cytosol] + H2O [cytosol] + 0.207572 prot_P31554 [cytosol] + 0.0494375 prot_P0ADC1 [cytosol] + 0.0502384 prot_P0ADV9 [cytosol] + 0.0465903 prot_P0ADV1 [cytosol] + 0.0620394 prot_P0A9V1 [cytosol] + 0.0934213 prot_P0AF98 [cytosol] + 0.0917106 prot_P0ADC6 [cytosol] -> 4-Amino-4-deoxy-L-arabinose modified core oligosaccharide lipid A [extracellular space] + ADP [cytosol] + H+ [cytosol] + Phosphate [cytosol]
   Genes: lptG and lptF and lptC and lptB and lptA and lptD and lptE

16. KDO(2)-lipid IV A transport via ABC system (periplasm to extracellular) (K2L4Aabctex)
   ATP [cytosol] + H2O [cytosol] + KDO(2)-lipid [periplasm] + 2.25388 prot_P31554 [cytosol] + 0.536808 prot_P0ADC1 [cytosol] + 0.545505 prot_P0ADV9 [cytosol] + 0.505892 prot_P0ADV1 [cytosol] + 0.673643 prot_P0A9V1 [cytosol] + 1.0144 prot_P0AF98 [cytosol] + 0.995823 prot_P0ADC6 [cytosol] -> ADP [cytosol] + H+ [cytosol] + KDO(2)-lipid [extracellular space] + Phosphate [cytosol]
   Genes: lptG and lptF and lptC and lptB and lptA and lptD and lptE

17. 3-deoxy -D-manno-octulosonic -acid 8-phosphate synthase (KDOPS), EC 2.5.1.55
   D-Arabinose 5-phosphate + H2O + Phosphoenolpyruvate + 0.0856472 prot_P0A715 -> 3-Deoxy-D-manno-octulosonate 8-phosphate + Phosphate  (cytosol)
   Genes: kdsA

18. 3-deoxy-manno-octulosonate-8-phosphatase (KDOPP), EC 3.1.3.45
   H2O + 3-Deoxy-D-manno-octulosonate 8-phosphate + 0.250213 prot_P0ABZ4 -> 3-Deoxy-D-manno-2-octulosonate + Phosphate  (cytosol)
   Genes: kdsC

19. 3-deoxy-manno-octulosonate cytidylyltransferase (KDOCT2), EC 2.7.7.38
   CTP + 3-Deoxy-D-manno-2-octulosonate + 0.463607 prot_P04951 -> CMP-3-deoxy-D-manno-octulosonate + Diphosphate  (cytosol)
   Genes: kdsB

20. 3-deoxy-D-manno-octulosonic acid transferase (MOAT), EC 2.4.99.12
   CMP-3-deoxy-D-manno-octulosonate + 2,3,2'3'-Tetrakis(beta-hydroxymyristoyl)-D-glucosaminyl-1,6-beta-D-glucosamine 1,4'-bisphosphate + 0.898962 prot_P0AC75 -> CMP + H+ + KDO-lipid  (cytosol)
   Genes: waaA

21. 3-deoxy-D-manno-octulosonic acid transferase (MOAT2), EC 2.4.99.13
   CMP-3-deoxy-D-manno-octulosonate + KDO-lipid + 0.898962 prot_P0AC75 -> CMP + H+ + KDO(2)-lipid  (cytosol)
   Genes: waaA

22. Endotoxin Synthesis (lauroyl transferase) (EDTXS1), EC 2.3.1.241
   Dodecanoyl-ACP (n-C12:0ACP) + KDO(2)-lipid + 0.0750785 prot_P0ACV0 -> Acyl carrier protein + KDO(2)-lipid IV(A) with laurate  (cytosol)
   Genes: lpxL

23. UDP-N-acetylglucosamine acyltransferase (reversible) (UAGAAT_REV), EC 2.3.1.129
   Acyl carrier protein + UDP-3-O-(3-hydroxytetradecanoyl)-N-acetylglucosamine + 0.742857 prot_P0A722 + 0.228571 prot_P0A6A8 -> (R)-3-Hydroxytetradecanoyl-[acyl-carrier protein] + UDP-N-acetyl-D-glucosamine  (cytosol)
   Genes: acpP and lpxA

24. UDP-3-O-(3-hydroxymyristoyl)glucosamine acyltransferase (U23GAAT), EC 2.3.1.191
   (R)-3-Hydroxytetradecanoyl-[acyl-carrier protein] + UDP-3-O-(3-hydroxytetradecanoyl)-D-glucosamine + 0.435242 prot_P21645 -> Acyl carrier protein + H+ + UDP-2,3-bis(3-hydroxytetradecanoyl)glucosamine  (cytosol)
   Genes: lpxD

25. Lipid A disaccaride synthase (LPADSS), EC 2.4.1.182
   2,3-Bis(3-hydroxytetradecanoyl)-beta-D-glucosaminyl 1-phosphate + UDP-2,3-bis(3-hydroxytetradecanoyl)glucosamine + 0.010722 prot_P10441 -> H+ + Lipid A Disaccharide + UDP  (cytosol)
   Genes: lpxB

26. Tetraacyldisaccharide 4'kinase (TDSK), EC 2.7.1.130
   ATP + Lipid A Disaccharide + 4.1191 prot_P27300 -> ADP + H+ + 2,3,2'3'-Tetrakis(beta-hydroxymyristoyl)-D-glucosaminyl-1,6-beta-D-glucosamine 1,4'-bisphosphate  (cytosol)
   Genes: lpxK

27. UDP-sugar hydrolase (USHD), EC 3.6.1.54
   H2O + UDP-2,3-bis(3-hydroxytetradecanoyl)glucosamine + 0.263723 prot_P43341 -> 2 H+ + 2,3-Bis(3-hydroxytetradecanoyl)-beta-D-glucosaminyl 1-phosphate + UMP  (cytosol)
   Genes: lpxH

28. UDP-N-acetylglucosamine acyltransferase (UAGAAT), EC 2.3.1.129
   (R)-3-Hydroxytetradecanoyl-[acyl-carrier protein] + UDP-N-acetyl-D-glucosamine + 0.742857 prot_P0A722 + 0.228571 prot_P0A6A8 -> Acyl carrier protein + UDP-3-O-(3-hydroxytetradecanoyl)-N-acetylglucosamine  (cytosol)
   Genes: acpP and lpxA

29. UDP-3-O-acetylglucosamine deacetylase (UHGADA), EC 3.5.1.108
   H2O + UDP-3-O-(3-hydroxytetradecanoyl)-N-acetylglucosamine + 17.3076 prot_P0A725 -> Acetate + UDP-3-O-(3-hydroxytetradecanoyl)-D-glucosamine  (cytosol)
   Genes: lpxC

30. Endotoxin Synthesis (myristoyl transferase) (EDTXS2), EC 2.3.1.243
   KDO(2)-lipid IV(A) with laurate + Myristoyl-ACP (n-C14:0ACP) + 5.09203 prot_P24205 -> Acyl carrier protein + KDO(2)-lipid (A)  (cytosol)
   Genes: lpxM

31. Heptosyltransferase I (LPS core synthesis) (HEPT1), EC 2.4
   ADP-L-glycero-D-manno-heptose + KDO(2)-lipid (A) + 1.26311 prot_P24173 -> ADP + H+ + Heptosyl-kdo2-lipidA  (cytosol)
   Genes: waaC

32. Heptosyltransferase II (LPS core synthesis) (HEPT2), EC 2
   ADP-L-glycero-D-manno-heptose + Heptosyl-kdo2-lipidA + 1.01856 prot_P37692 -> ADP + H+ + Heptosyl-heptosyl-kdo2-lipidA  (cytosol)
   Genes: waaF

33. LPS heptose kinase I (LPS core synthesis) (HEPK1)
   ATP + Heptosyl-heptosyl-kdo2-lipidA + 35.9201 prot_P25741 -> ADP + H+ + Phospho-heptosyl-heptosyl-kdo2-lipidA  (cytosol)
   Genes: waaP

34. Heptosyltransferase III (LPS core synthesis) (HEPT3)
   ADP-L-glycero-D-manno-heptose + Phospho-heptosyl-heptosyl-kdo2-lipidA + 3.81561 prot_P25742 -> ADP + H+ + Heptosyl-phospho-heptosyl-heptosyl-kdo2-lipidA  (cytosol)
   Genes: waaQ

35. LPS heptose kinase II (LPS core synthesis) (HEPK2)
   ATP + Heptosyl-phospho-heptosyl-heptosyl-kdo2-lipidA + 12.2911 prot_P27240 -> ADP + H+ + Phospho-heptosyl-phospho-heptosyl-heptosyl-kdo2-lipidA  (cytosol)
   Genes: waaY

36. 3-deoxy-D-manno-octulosonic acid transferase III (LPS core biosynthesis) (MOAT3C)
   CMP-3-deoxy-D-manno-octulosonate + Phospho-heptosyl-phospho-heptosyl-heptosyl-kdo2-lipidA + 9.76579 prot_P27241 -> CMP + H+ + Kdo-phospho-heptosyl-phospho-heptosyl-heptosyl-kdo2-lipidA  (cytosol)
   Genes: waaZ

37. Rhamnosyltransferase I (LPS core biosynthesis) (RHAT1)
   DTDP-L-rhamnose + Kdo-phospho-heptosyl-phospho-heptosyl-heptosyl-kdo2-lipidA + 4.53338 prot_P27126 -> DTDP + H+ + Inner core oligosaccharide lipid A (E coli)  (cytosol)
   Genes: waaS

38. Glucosyltransferase I (LPS core synthesis) (GLCTR1)
   Inner core oligosaccharide lipid A (E coli) + UDPglucose + 3.15631 prot_P25740 -> Glucosyl-inner core oligosaccharide lipid A + H+ + UDP  (cytosol)
   Genes: waaG

39. Galactosyltransferase I (LPS core synthesis) (GALT1)
   Glucosyl-inner core oligosaccharide lipid A + UDPglucose + 3.19546 prot_P27127 -> Galactosyl-glucosyl-inner core oligosaccharide lipid A + H+ + UDP  (cytosol)
   Genes: waaB

40. Glucosyltransferase II (LPS core synthesis) (GLCTR2)
   Galactosyl-glucosyl-inner core oligosaccharide lipid A + UDPglucose + 0.23552 prot_P27128 -> Glucosyl-galactosyl-glucosyl-inner core oligosaccharide lipid A + H+ + UDP  (cytosol)
   Genes: waaO

41. Glucosyltransferase III (LPS core synthesis) (GLCTR3)
   Glucosyl-galactosyl-glucosyl-inner core oligosaccharide lipid A + UDPglucose + 2.29549 prot_P27129 -> Glucosyl-glucosyl-galactosyl-glucosyl-inner core oligosaccharide lipid A + H+ + UDP  (cytosol)
   Genes: waaJ

42. Heptosyltransferase IV (LPS core synthesis) (HEPT4), EC 2.4.1.56
   ADP-L-glycero-D-manno-heptose + Glucosyl-glucosyl-galactosyl-glucosyl-inner core oligosaccharide lipid A + 1.87121 prot_P27242 -> ADP + Core oligosaccharide lipid A + H+  (cytosol)
   Genes: waaU

43. Core oligosaccharide lipid A transport via ABC system (periplasm) (COLIPAabcpp)
   ATP [cytosol] + Core oligosaccharide lipid A [cytosol] + H2O [cytosol] + 3.65216 prot_P60752 [cytosol] -> ADP [cytosol] + Core oligosaccharide lipid A [periplasm] + H+ [cytosol] + Phosphate [cytosol]
   Genes: msbA

44. Core oligosaccharide lipid A transport via ABC system (periplasm to extracellular) (COLIPAabctex)
   ATP [cytosol] + Core oligosaccharide lipid A [periplasm] + H2O [cytosol] + 0.477637 prot_P31554 [cytosol] + 0.113759 prot_P0ADC1 [cytosol] + 0.115602 prot_P0ADV9 [cytosol] + 0.107207 prot_P0ADV1 [cytosol] + 0.142757 prot_P0A9V1 [cytosol] + 0.214969 prot_P0AF98 [cytosol] + 0.211033 prot_P0ADC6 [cytosol] -> ADP [cytosol] + Core oligosaccharide lipid A [extracellular space] + H+ [cytosol] + Phosphate [cytosol]
   Genes: lptE and lptA and lptG and lptB and lptC and lptD and lptF

45. Core oligosaccharide lipid A:hexadecanoate transferase (n-C16:0) (extracellular membrane) (LIPAHT2ex)
   Core oligosaccharide lipid A [extracellular space] + H+ [extracellular space] + Hexadecanoate (n-C16:0) [extracellular space] + 0.306447 prot_P37001 [cytosol] -> H2O [extracellular space] + Hepta-acylated core oligosaccharide lipid A (E. coli) [extracellular space]
   Genes: pagP

46. O16 anitgen (x4) ligase (periplasm) (O16A4Lpp)
   Core oligosaccharide lipid A [periplasm] + (O16 antigen)x4 undecaprenyl diphosphate [periplasm] + 0.769359 prot_P27243 [cytosol] -> H+ [periplasm] + (O16 antigen)x4 core oligosaccharide lipid A [periplasm] + Undecaprenyl diphosphate [periplasm]
   Genes: waaL

47. O16 antigen (x4) core oligosaccharide lipid A transport via ABC system (periplasm to extracellular) (O16A4COLIPAabctex)
   ATP [cytosol] + H2O [cytosol] + (O16 antigen)x4 core oligosaccharide lipid A [periplasm] + 2.00465 prot_P31554 [cytosol] + 0.477448 prot_P0ADC1 [cytosol] + 0.485183 prot_P0ADV9 [cytosol] + 0.449951 prot_P0ADV1 [cytosol] + 0.599152 prot_P0A9V1 [cytosol] + 0.902227 prot_P0AF98 [cytosol] + 0.885706 prot_P0ADC6 [cytosol] -> ADP [cytosol] + H+ [cytosol] + (O16 antigen)x4 core oligosaccharide lipid A [extracellular space] + Phosphate [cytosol]
   Genes: lptG and lptF and lptC and lptB and lptA and lptD and lptE

48. Lipid A transport via ABC system (periplasm) (LIPAabcpp)
   ATP [cytosol] + H2O [cytosol] + KDO(2)-lipid (A) [cytosol] + 18.9522 prot_P60752 [cytosol] -> ADP [cytosol] + H+ [cytosol] + KDO(2)-lipid (A) [periplasm] + Phosphate [cytosol]
   Genes: msbA

49. Lipid A transport via ABC system (periplasm to extracellular) (LIPAabctex)
   ATP [cytosol] + H2O [cytosol] + KDO(2)-lipid (A) [periplasm] + 1.9793 prot_P31554 [cytosol] + 0.471412 prot_P0ADC1 [cytosol] + 0.479049 prot_P0ADV9 [cytosol] + 0.444262 prot_P0ADV1 [cytosol] + 0.591577 prot_P0A9V1 [cytosol] + 0.89082 prot_P0AF98 [cytosol] + 0.874508 prot_P0ADC6 [cytosol] -> ADP [cytosol] + H+ [cytosol] + KDO(2)-lipid (A) [extracellular space] + Phosphate [cytosol]
   Genes: lptG and lptF and lptC and lptB and lptA and lptD and lptE

50. Lipid A:hexadecanoate transferase (n-C16:0) (extracellular membrane) (LIPAHTex)
   H+ [extracellular space] + Hexadecanoate (n-C16:0) [extracellular space] + KDO(2)-lipid (A) [extracellular space] + 0.306447 prot_P37001 [cytosol] -> H2O [extracellular space] + Hepta-acylated KDO(2)-lipid (A) [extracellular space]
   Genes: pagP

51. Phosphoethanolamine transferase (c-C16:1) (PETNT161pp)
   KDO(2)-lipid (A) [periplasm] + Phosphatidylethanolamine (dihexadec-9enoyl, n-C16:1) [periplasm] + 2.84804 prot_P37661 [cytosol] -> 1,2-Diacyl-sn-glycerol (dihexadec-9-enoyl, n-C16:1) [periplasm] + Phosphoethanolamine KDO(2)-lipid (A) [periplasm]
   Genes: eptB

52. Phosphoethanolamine lipid A transport via ABC system (periplasm to extracellular) (ENLIPAabctex)
   ATP [cytosol] + Phosphoethanolamine KDO(2)-lipid (A) [periplasm] + H2O [cytosol] + 2.03464 prot_P31554 [cytosol] + 0.484592 prot_P0ADC1 [cytosol] + 0.492443 prot_P0ADV9 [cytosol] + 0.456683 prot_P0ADV1 [cytosol] + 0.608117 prot_P0A9V1 [cytosol] + 0.915727 prot_P0AF98 [cytosol] + 0.898959 prot_P0ADC6 [cytosol] -> ADP [cytosol] + Phosphoethanolamine KDO(2)-lipid (A) [extracellular space] + H+ [cytosol] + Phosphate [cytosol]
   Genes: lptG and lptF and lptC and lptB and lptA and lptD and lptE

53. Phosphoethanolamine transferase (c-C16:1) (PETNT181pp)
   KDO(2)-lipid (A) [periplasm] + Phosphatidylethanolamine (dioctadec-11-enoyl, n-C18:1) [periplasm] + 2.01227 prot_P37661 [cytosol] -> 1,2-Diacyl-sn-glycerol (dioctadec-11-enoyl, n-C18:1) [periplasm] + Phosphoethanolamine KDO(2)-lipid (A) [periplasm]
   Genes: eptB

54. Endotoxin Synthesis (palmitoleoyl ACP) (EDTXS3)
   Cis-hexadec-9-enoyl-[acyl-carrier protein] (n-C16:1) + KDO(2)-lipid + 1.49089 prot_P0ACV2 -> Acyl carrier protein + KDO(2)-lipid IV(A) with palmitoleoyl  (cytosol)
   Genes: lpxP

55. Endotoxin Synthesis (myristoyl transferase) (EDTXS4)
   KDO(2)-lipid IV(A) with palmitoleoyl + Myristoyl-ACP (n-C14:0ACP) + 0.006577 prot_P24205 -> Acyl carrier protein + Cold adapted KDO(2)-lipid (A)  (cytosol)
   Genes: lpxM

56. Lipid (cold) A transport via ABC system (periplasm) (LIPACabcpp)
   ATP [cytosol] + H2O [cytosol] + Cold adapted KDO(2)-lipid (A) [cytosol] + 17.7279 prot_P60752 [cytosol] -> ADP [cytosol] + H+ [cytosol] + Cold adapted KDO(2)-lipid (A) [periplasm] + Phosphate [cytosol]
   Genes: msbA

57. Cold lipid A transport via ABC system (periplasm to extracellular) (CLIPAabctex)
   ATP [cytosol] + H2O [cytosol] + Cold adapted KDO(2)-lipid (A) [periplasm] + 1.85832 prot_P31554 [cytosol] + 0.442598 prot_P0ADC1 [cytosol] + 0.449768 prot_P0ADV9 [cytosol] + 0.417107 prot_P0ADV1 [cytosol] + 0.555418 prot_P0A9V1 [cytosol] + 0.83637 prot_P0AF98 [cytosol] + 0.821055 prot_P0ADC6 [cytosol] -> ADP [cytosol] + H+ [cytosol] + Cold adapted KDO(2)-lipid (A) [extracellular space] + Phosphate [cytosol]
   Genes: lptG and lptF and lptC and lptB and lptA and lptD and lptE

58. Rhamanosyl-N-acetylglucosamyl-undecaprenyl diphosphate O-acetyltransferase (LPS O16 antigen biosynthesis) (O16AT)
   Acetyl-CoA + Rhamanosyl-N-acetylglucosamyl-undecaprenyl diphosphate + 0.657131 prot_P37750 -> O-acetyl-rhamanosyl-N-acetylglucosamyl-undecaprenyl diphosphate + Coenzyme A  (cytosol)
   Genes: wbbJ

59. Glucosyltransferase I (LPS O16 antigen biosynthesis) (O16GLCT1)
   O-acetyl-rhamanosyl-N-acetylglucosamyl-undecaprenyl diphosphate + UDPglucose + 1.32658 prot_P37751 -> Glucosyl-O-acetyl-rhamanosyl-N-acetylglucosamyl-undecaprenyl diphosphate + H+ + UDP  (cytosol)
   Genes: wbbK

60. Galactofuranosyltransferase (LPS O16 antigen biosynthesis) (O16GALFT)
   Glucosyl-O-acetyl-rhamanosyl-N-acetylglucosamyl-undecaprenyl diphosphate + UDP-D-galacto-1,4-furanose + 1.19681 prot_P37749 -> Galactofuranosyl-glucosyl-O-acetyl-rhamanosyl-N-acetylglucosamyl-undecaprenyl diphosphate + H+ + UDP  (cytosol)
   Genes: wbbI

61. Glucosyltransferase II (LPS O16 antigen biosynthesis) (O16GLCT2)
   Galactofuranosyl-glucosyl-O-acetyl-rhamanosyl-N-acetylglucosamyl-undecaprenyl diphosphate + UDPglucose -> H+ + O16 antigen undecaprenyl diphosphate + UDP  (cytosol)

62. O16 antigen (flippase, cytoplasm to periplasm) (O16AUNDtpp)
   O16 antigen undecaprenyl diphosphate [cytosol] + 0.484861 prot_P37746 [cytosol] -> O16 antigen undecaprenyl diphosphate [periplasm]
   Genes: rfbX

63. O16 antigen polymerase (periplasm) (O16AP1pp)
   2 O16 antigen undecaprenyl diphosphate [periplasm] + 0.389476 prot_P76372 [cytosol] + 0.478034 prot_P37748 [cytosol] -> H+ [periplasm] + (O16 antigen)x2 undecaprenyl diphosphate [periplasm] + Undecaprenyl diphosphate [periplasm]
   Genes: wzzB and wbbH

64. O16 antigen polymerase (periplasm) (O16AP2pp)
   (O16 antigen)x2 undecaprenyl diphosphate [periplasm] + O16 antigen undecaprenyl diphosphate [periplasm] + 0.389476 prot_P76372 [cytosol] + 0.478034 prot_P37748 [cytosol] -> H+ [periplasm] + (O16 antigen)x3 undecaprenyl diphosphate [periplasm] + Undecaprenyl diphosphate [periplasm]
   Genes: wzzB and wbbH

65. O16 antigen polymerase (periplasm) (O16AP3pp)
   (O16 antigen)x3 undecaprenyl diphosphate [periplasm] + O16 antigen undecaprenyl diphosphate [periplasm] + 0.389476 prot_P76372 [cytosol] + 0.478034 prot_P37748 [cytosol] -> H+ [periplasm] + (O16 antigen)x4 undecaprenyl diphosphate [periplasm] + Undecaprenyl diphosphate [periplasm]
   Genes: wzzB and wbbH

66. Sedoheptulose 7-phosphate isomerase (S7PI), EC 5.3.1.28
   Sedoheptulose 7-phosphate + 13.1408 prot_P63224 -> D-Glycero-D-manno-heptose 7-phosphate  (cytosol)
   Genes: gmhA

67. D-glycero-D-manno-heptose 7-phosphate kinase (GMHEPK)
   ATP + D-Glycero-D-manno-heptose 7-phosphate + 4.9976 prot_P76658 -> ADP + D-Glycero-D-manno-heptose 1,7-bisphosphate + H+  (cytosol)
   Genes: hldE

68. D-glycero-D-manno-heptose 1,7-bisphosphate phosphatase (GMHEPPA)
   D-Glycero-D-manno-heptose 1,7-bisphosphate + H2O + 0.165686 prot_P63228 -> D-Glycero-D-manno-heptose 1-phosphate + Phosphate  (cytosol)
   Genes: gmhB

69. D-glycero-D-manno-hepose 1-phosphate adenyltransferase (GMHEPAT), EC 2.7.7.70
   ATP + D-Glycero-D-manno-heptose 1-phosphate + H+ + 4.29254 prot_P76658 -> ADP-D-glycero-D-manno-heptose + Diphosphate  (cytosol)
   Genes: hldE

70. ADP-D-glycero-D-manno-heptose epimerase (AGMHE), EC 5.1.3.20
   ADP-D-glycero-D-manno-heptose + 0.936473 prot_P67910 -> ADP-L-glycero-D-manno-heptose  (cytosol)
   Genes: rfaD

71. UDP-glucuronate C-4'' decarboxylase (UDPGDC), EC 1.1.1.305
   Nicotinamide adenine dinucleotide + UDP-D-glucuronate + 64.487 prot_P77398 -> CO2 + Nicotinamide adenine dinucleotide - reduced + UDP-4-keto-pyranose  (cytosol)
   Genes: arnA

72. UDP-4''-ketopentose:UDP-4-amino-4-deoxy-L-arabinose aminotransferase (UDPKAAT), EC 2.6.1.87
   L-Glutamate + UDP-4-keto-pyranose + 3.51123 prot_P77690 -> 2-Oxoglutarate + Uridine 5''-diphospho-{beta}-4-deoxy-4-amino-L-arabinose  (cytosol)
   Genes: arnB

73. UDP-4''-ketopentose:UDP-4-amino-4-deoxy-L-arabinose aminotransferase (reversible) (UDPKAAT_REV), EC 2.6.1.87
   2-Oxoglutarate + Uridine 5''-diphospho-{beta}-4-deoxy-4-amino-L-arabinose + 1.7832 prot_P77690 -> L-Glutamate + UDP-4-keto-pyranose  (cytosol)
   Genes: arnB

74. UDP-L-Ara4N formyltransferase (ULA4NFT), EC 2.1.2.13
   10-Formyltetrahydrofolate + Uridine 5''-diphospho-{beta}-4-deoxy-4-amino-L-arabinose + 8.72351 prot_P77398 -> H+ + 5,6,7,8-Tetrahydrofolate + Uridine 5''-diphospho-{beta}-4-deoxy-4-formamido-L-arabinose  (cytosol)
   Genes: arnA

Genes: entH, lptG, lptF, lptC, lptB, lptA, lptD, lptE, rfaD, lpxT, msbA, waaL, wzzE, wzyE, wzxE, lpxL, lpxM, lpxP, waaB, waaG, waaO, waaJ, hldE, gmhB, waaP, waaY, waaC, waaF, waaQ, waaU, kdsB, kdsC, kdsA, arnT, pagP, lpxB, waaA, waaZ, wzzB, wbbH, wbbJ, rfbX, wbbI, wbbK, eptB, waaS, gmhA, lpxK, lpxD, acpP, lpxA, arnA, arnB, lpxC, arnF, arnE, arnD, arnC, lpxH